Vitamin B6 metabolism in Streptococcus pneumoniae GA14688
Subsystem of AGORA2 Streptococcus pneumoniae GA14688, a genome-scale metabolic model of Streptococcus pneumoniae GA14688, version 2.01. It holds 3 reactions and 4 genes.

1. 4-Hydroxy-L-threonine synthase, EC 4.2.3.1
   H2O + O-Phospho-4-hydroxy-L-threonine -> 4-Hydroxy-L-threonine + phosphate  (cytosol)
   Genes: CN70_RS13125

2. Pyridoxine biosynthesis glutamine amidotransferase, EC 2.4.2.-
   Glyceraldehyde 3-phosphate + L-glutamine + D-ribulose 5-phosphate(2-) -> L-glutamate + 3 H2O + H+ + phosphate + Pyridoxal 5-phosphate  (cytosol)
   Genes: CN70_RS09915 or CN70_RS09920

3. Pyridoxal Kinase, EC 2.7.1.35
   ATP + Pyridoxal -> ADP + H+ + Pyridoxal 5-phosphate  (cytosol)
   Genes: 760777.3.1510_12.peg